A KEGG organism pathway
Organism: Selenomonas sp. TAMA-11512 (Prokaryotes > Bacteria > other Bacillota > Selenomonas)
Genes are placed on KEGG's reference pathway by orthology. The organism may not use every step.
Only part of this genome's gene assignments is listed here.

Reaction sequence 1 (genes listed for only part of it):
1. Propanoyl-CoA => (S)-Methylmalonyl-CoA. Reaction R01859.
2. (S)-Methylmalonyl-CoA => (R)-Methylmalonyl-CoA. (R)-Methylmalonyl-CoA <=> (S)-Methylmalonyl-CoA (R02765, EC 5.1.99.1). Catalysed by methylmalonyl-CoA/ethylmalonyl-CoA epimerase: mce (TAMA11512_20960).
3. (R)-Methylmalonyl-CoA <=> Succinyl-CoA (R00833, EC 5.4.99.2). Catalysed by methylmalonyl-CoA mutase: scpA (TAMA11512_13910), TAMA11512_13920; methylmalonyl-CoA mutase, N-terminal domain: TAMA11512_20990; methylmalonyl-CoA mutase, C-terminal domain: TAMA11512_20980.

Further reactions:
Acetyl-CoA => Acetoacetyl-CoA. 2 Acetyl-CoA <=> CoA + Acetoacetyl-CoA (R00238, EC 2.3.1.9). Catalysed by acetyl-CoA C-acetyltransferase: TAMA11512_15870.
(2S)-Ethylmalonyl-CoA <=> (2R)-Ethylmalonyl-CoA (R09979, EC 5.1.99.1). Catalysed by methylmalonyl-CoA/ethylmalonyl-CoA epimerase: mce.
2-Phosphoglycolate => Glycolate. 2-Phosphoglycolate + H2O <=> Glycolate + Orthophosphate (R01334, EC 3.1.3.18). Catalysed by phosphoglycolate phosphatase: TAMA11512_08120, TAMA11512_11670.
Glycine => L-Serine. 5,10-Methylenetetrahydrofolate + Glycine + H2O <=> Tetrahydrofolate + L-Serine (R00945, EC 2.1.2.1). Catalysed by glycine hydroxymethyltransferase: TAMA11512_01570.
Hydroxypyruvate => D-Glycerate. D-Glycerate + NAD+ <=> Hydroxypyruvate + NADH + H+ (R01388, EC 1.1.1.29). Catalysed by glycerate dehydrogenase: TAMA11512_05050.
Acetyl-CoA + Oxaloacetate <=> Citrate. Citrate + CoA <=> Acetyl-CoA + H2O + Oxaloacetate (R00351, EC 2.3.3.5). Catalysed by 2-methylcitrate synthase: TAMA11512_02480.
(S)-Malate <=> Oxaloacetate. (S)-Malate + NAD+ <=> Oxaloacetate + NADH + H+ (R00342, EC 1.1.1.37). Catalysed by malate dehydrogenase: mdh (TAMA11512_07080).
Formate <=> CO2. Formate + NAD+ <=> H+ + CO2 + NADH (R00519, EC 1.17.1.9). Catalysed by formate dehydrogenase major subunit: fdnG (TAMA11512_02440); formate dehydrogenase iron-sulfur subunit: TAMA11512_02460; formate dehydrogenase subunit gamma: TAMA11512_02470.
Glycolate <=> Glyoxylate. Glycolate + NAD+ <=> Glyoxylate + NADH + H+ (R00717, EC 1.1.1.29). Catalysed by glycerate dehydrogenase: TAMA11512_05050.
L-Glutamate => L-Glutamine. ATP + L-Glutamate + Ammonia <=> ADP + Orthophosphate + L-Glutamine (R00253, EC 6.3.1.2). Catalysed by glutamine synthetase: TAMA11512_21180.
D-Glycerate <=> 2-Hydroxy-3-oxopropanoate. D-Glycerate + NAD+ <=> 2-Hydroxy-3-oxopropanoate + NADH + H+ (R01745, EC 1.1.1.60). Catalysed by 2-hydroxy-3-oxopropionate reductase: garR (TAMA11512_22990).
D-Glycerate <=> 2-Hydroxy-3-oxopropanoate. D-Glycerate + NADP+ <=> 2-Hydroxy-3-oxopropanoate + NADPH + H+ (R01747, EC 1.1.1.60). Catalysed by 2-hydroxy-3-oxopropionate reductase: garR.
D-Glycerate => 2-Phospho-D-glycerate. D-Glycerate + ATP <=> 2-Phospho-D-glycerate + ADP (R08572, EC 2.7.1.165). Catalysed by glycerate 2-kinase: TAMA11512_18900.
(R,R)-Tartaric acid <=> Oxaloacetate. (R,R)-Tartaric acid <=> Oxaloacetate + H2O (R00339, EC 4.2.1.32). Catalysed by L(+)-tartrate dehydratase alpha subunit: ttdA (TAMA11512_00760); L(+)-tartrate dehydratase beta subunit: ttdB (TAMA11512_00770).
4-Hydroxy-2-oxoglutarate <=> Pyruvate + Glyoxylate (R00470, EC 4.1.3.42). Catalysed by 2-dehydro-3-deoxyphosphogluconate aldolase / (4S)-4-hydroxy-2-oxoglutarate aldolase: TAMA11512_15100, eda (TAMA11512_18740).
meso-Tartaric acid <=> 2-Hydroxy-3-oxosuccinate. meso-Tartaric acid + NAD+ <=> 2-Hydroxy-3-oxosuccinate + NADH + H+ (R02545, EC 1.1.1.93). Catalysed by tartrate dehydrogenase/decarboxylase / D-malate dehydrogenase: TAMA11512_10820.
(R,R)-Tartaric acid <=> 2-Hydroxy-3-oxosuccinate. (R,R)-Tartaric acid + NAD+ <=> 2-Hydroxy-3-oxosuccinate + NADH + H+ (R06180, EC 1.1.1.93). Catalysed by tartrate dehydrogenase/decarboxylase / D-malate dehydrogenase: TAMA11512_10820.

Name of this pathway: Glyoxylate and dicarboxylate metabolism - Selenomonas sp. TAMA-11512
KEGG pathway selm00630
Class: Metabolism > Carbohydrate metabolism
